Valine, leucine and isoleucine degradation in an organism or community that the file does not name
Subsystem of 24_shewanella_putrefaciens_gca_003315425 (hariszaf/metabolic_toy_model), a genome-scale metabolic model of an organism or community that the file does not name. It holds 23 reactions and 17 genes.
The model file names no subsystems; reactions are grouped by the subsystem or pathway that their identifiers have in BiGG, VMH, KEGG or MetaCyc, so a group may be only a fragment of its pathway.

1. (2S,3S)-3-hydroxy-2-methylbutanoyl-CoA:NAD+ oxidoreductase, EC 1.1.1.178, 1.1.1.35
   NAD + 2-methyl-3-hydroxy-butyryl-CoA ⇌ NADH + H+ + 2-Methylacetoacetyl-CoA  (cytosol)
   Genes: ENSB:98oXuxjD1iCnH87 or ENSB:Z9xGNRfdiKwJzaD

2. acetyl-CoA:propanoyl-CoA 2-C-acetyltransferase, EC 2.3.1.16, 2.3.1.9
   Acetyl-CoA + Propionyl-CoA ⇌ CoA + 2-Methylacetoacetyl-CoA  (cytosol)
   Genes: ENSB:JUVHxs9I_1D7N99 or ENSB:5EoXC_XbG59BGzw

3. 2-methylpropanoyl-CoA:enzyme N6-(dihydrolipoyl)lysine S-(2-methylpropanoyl)transferase, EC 2.3.1.168
   Dihydrolipoamide + Isobutyryl-CoA ⇌ CoA + S-(2-Methylpropionyl)-dihydrolipoamide  (cytosol)
   Genes: ENSB:yKr52SWDAcL1y2a

4. rxn07431, EC 1.2.4.4
   Lipoamide + 2-Methyl-1-hydroxypropyl-TPP ⇌ TPP + S-(2-Methylpropionyl)-dihydrolipoamide  (cytosol)
   Genes: ENSB:wiVJMF0UhPc6Xvx and ENSB:6tp6sGSdFAhnC_E

5. rxn07434, EC 1.2.4.4
   TPP + H+ + 3MOP → CO2 + 2-Methyl-1-hydroxybutyl-TPP  (cytosol)
   Genes: ENSB:wiVJMF0UhPc6Xvx and ENSB:6tp6sGSdFAhnC_E

6. rxn07435, EC 1.2.4.4
   Lipoamide + 2-Methyl-1-hydroxybutyl-TPP ⇌ TPP + S-(2-Methylbutanoyl)-dihydrolipoamide-E  (cytosol)
   Genes: ENSB:wiVJMF0UhPc6Xvx and ENSB:6tp6sGSdFAhnC_E

7. rxn07433, EC 1.2.4.4
   Lipoamide + 3-Methyl-1-hydroxybutyl-TPP ⇌ TPP + S-(3-Methylbutanoyl)-dihydrolipoamide-E  (cytosol)
   Genes: ENSB:wiVJMF0UhPc6Xvx and ENSB:6tp6sGSdFAhnC_E

8. rxn07430, EC 1.2.4.4
   TPP + H+ + 3-Methyl-2-oxobutanoate → CO2 + 2-Methyl-1-hydroxypropyl-TPP  (cytosol)
   Genes: ENSB:wiVJMF0UhPc6Xvx and ENSB:6tp6sGSdFAhnC_E

9. rxn07432, EC 1.2.4.4
   TPP + H+ + 4MOP → CO2 + 3-Methyl-1-hydroxybutyl-TPP  (cytosol)
   Genes: ENSB:wiVJMF0UhPc6Xvx and ENSB:6tp6sGSdFAhnC_E

10. 3-methylbutanoyl-CoA:enzyme N6-(dihydrolipoyl)lysine S-(3-methylbutanoyl)transferase, EC 2.3.1.168
   Dihydrolipoamide + Isovaleryl-CoA ⇌ CoA + S-(3-Methylbutanoyl)-dihydrolipoamide-E  (cytosol)
   Genes: ENSB:yKr52SWDAcL1y2a

11. (S)-2-methylbutanoyl-CoA:enzyme N6-(dihydrolipoyl)lysine S-(2-methylbutanoyl)transferase, EC 2.3.1.168
   Dihydrolipoamide + 2-Methylbutyryl-CoA ⇌ CoA + S-(2-Methylbutanoyl)-dihydrolipoamide-E  (cytosol)
   Genes: ENSB:yKr52SWDAcL1y2a

12. (S)-3-Hydroxy-3-methylglutaryl-CoA hydro-lyase (trans-3-methylglutaconyl-CoA-forming), EC 4.2.1.18
   HMG-CoA ⇌ H2O + 3-Methylglutaconyl-CoA  (cytosol)
   Genes: ENSB:o6esCToKi7997xo

13. L-Isoleucine:2-oxoglutarate aminotransferase, EC 2.6.1.42
   2-Oxoglutarate + L-Isoleucine ⇌ L-Glutamate + 3MOP  (cytosol)
   Genes: ENSB:5SgSYfBwpl2F-di

14. L-Valine:2-oxoglutarate aminotransferase, EC 2.6.1.42, 2.6.1.6
   2-Oxoglutarate + L-Valine ⇌ L-Glutamate + 3-Methyl-2-oxobutanoate  (cytosol)
   Genes: ENSB:5SgSYfBwpl2F-di

15. L-Leucine:2-oxoglutarate aminotransferase, EC 2.6.1.42, 2.6.1.6, 2.6.1.67
   2-Oxoglutarate + L-Leucine ⇌ L-Glutamate + 4MOP  (cytosol)
   Genes: ENSB:5SgSYfBwpl2F-di

16. L-leucine:NAD+ oxidoreductase(deaminating), EC 1.4.1.9
   H2O + NAD + L-Leucine ⇌ NADH + NH3 + H+ + 4MOP  (cytosol)
   Genes: ENSB:vV0FyIiAsE3O_hA

17. L-Valine:NAD+ oxidoreductase(deaminating), EC 1.4.1.-, 1.4.1.23, 1.4.1.9
   H2O + NAD + L-Valine ⇌ NADH + NH3 + H+ + 3-Methyl-2-oxobutanoate  (cytosol)
   Genes: ENSB:vV0FyIiAsE3O_hA

18. (S)-3-Hydroxyisobutyryl-CoA hydro-lyase, EC 4.2.1.17
   H2O + Methacrylyl-CoA ⇌ (S)-3-Hydroxyisobutyryl-CoA  (cytosol)
   Genes: ENSB:98oXuxjD1iCnH87 or ENSB:Z9xGNRfdiKwJzaD or ENSB:gf53rZY4uyWRWGc or ENSB:_ENnQjSdLDl8i7y

19. (S)-3-Hydroxyisobutyryl-CoA hydrolase, EC 3.1.2.4
   H2O + (S)-3-Hydroxyisobutyryl-CoA → CoA + H+ + 3-Hydroxyisobutyrate  (cytosol)
   Genes: ENSB:YI8_acGlekQNa6x

20. (2S,3S)-3-Hydroxy-2-methylbutanoyl-CoA hydro-liase, EC 4.2.1.17
   2-methyl-3-hydroxy-butyryl-CoA ⇌ H2O + Tiglyl-CoA  (cytosol)
   Genes: ENSB:98oXuxjD1iCnH87 or ENSB:Z9xGNRfdiKwJzaD or ENSB:gf53rZY4uyWRWGc or ENSB:_ENnQjSdLDl8i7y

21. 3-Methylbutanoyl-CoA:(acceptor) 2,3-oxidoreductase, EC 1.3.8.4, 1.3.99.10, 1.3.99.3
   FADH2 + Dimethylacryloyl-CoA → FAD + H+ + Isovaleryl-CoA  (cytosol)
   Genes: ENSB:NpyarhXnqfp-ZNI

22. L-Alanine:3-oxopropanoate aminotransferase, EC 2.6.1.18
   L-Alanine + 3-Oxo-2-methylpropanoate ⇌ Pyruvate + L-3-Amino-isobutyrate  (cytosol)
   Genes: ENSB:ULg7pPYORBT20u6

23. 3-Methylcrotonoyl-CoA:carbon-dioxide ligase (ADP-forming), EC 6.4.1.4
   ATP + H2CO3 + Dimethylacryloyl-CoA → ADP + Phosphate + H+ + 3-Methylglutaconyl-CoA  (cytosol)
   Genes: ENSB:8-lll5H3nuoHzpR or ENSB:CCzDWKMAlWSI3Qd

Genes: ENSB:wiVJMF0UhPc6Xvx, ENSB:6tp6sGSdFAhnC_E, ENSB:YI8_acGlekQNa6x, ENSB:98oXuxjD1iCnH87, ENSB:Z9xGNRfdiKwJzaD, ENSB:yKr52SWDAcL1y2a, ENSB:o6esCToKi7997xo, ENSB:5SgSYfBwpl2F-di, ENSB:vV0FyIiAsE3O_hA, ENSB:gf53rZY4uyWRWGc, ENSB:_ENnQjSdLDl8i7y, ENSB:NpyarhXnqfp-ZNI, ENSB:ULg7pPYORBT20u6, ENSB:8-lll5H3nuoHzpR, ENSB:CCzDWKMAlWSI3Qd, ENSB:JUVHxs9I_1D7N99, ENSB:5EoXC_XbG59BGzw